Methylacidiphylum fumariolicum Pic - GEMv1.0.2 (asaldivar93/teaching_m_models): Anaplerotic Reactions
Organism: an organism or community that the file does not name
5 reactions and 6 genes.
The model file names no subsystems; reactions are grouped by the subsystem or pathway that their identifiers have in BiGG, VMH, KEGG or MetaCyc, so a group may be only a fragment of its pathway.

1. Phosphoenolpyruvate carboxykinase (PPCK), EC 4.1.1.49
   ATP + oxaloacetate => ADP + CO2 + phosphoenolpyruvate  (cytosol)
   Genes: pckA [KZZ20_RS02675]

2. Isocitrate lyase (ICL), EC 4.1.3.1
   D-threo-isocitrate => glyoxylate + succinate  (cytosol)
   Genes: aceA [KZZ20_RS02660]

3. Malate synthase (MALS), EC 2.3.3.9
   acetyl-CoA + glyoxylate + H2O => coenzyme A + (S)-malate + H+  (cytosol)
   Genes: KZZ20_RS02655

4. Inorganic diphosphatase (PPA), EC 3.6.1.1
   diphosphate + H2O => H+ + 2 phosphate  (cytosol)
   Genes: KZZ20_RS05860 or KZZ20_RS00430

5. Phosphoenolpyruvate carboxylase (PPC), EC 4.1.1.36
   H+ + (R)-4'-phosphopantothenoyl-L-cysteine => CO2 + 4'-phosphopantetheine  (cytosol)
   Genes: KZZ20_RS04210